Pathway: Cationic antimicrobial peptide (CAMP) resistance - Rhodococcus sp. WMMA185
KEGG pathway rhw01503
Organism: Rhodococcus sp. WMMA185 (Prokaryotes > Bacteria > Actinomycetota > Rhodococcus)
Projected from a reference pathway through KEGG orthologs, so not all of it need apply to this organism.
Class: Human Diseases > Drug resistance: antimicrobial

Cationic antimicrobial peptides (CAMPs) play an important role in host defense against microbial infection and are key components of the innate immune response. These are found among all classes of life ranging from prokaryotes to humans. In addition to the natural peptides, thousands of synthetic variants have been produced. CAMPs weaken the integrity of the bacterial inner and outer membranes and subsequently kill bacterial cells. On the other hand, bacteria have developed a number of mechanisms against CAMPs. These resistance mechanisms include decreased affinity to CAMPs by substitution of anionic cell surface constituents with cationic molecules; biosynthesis and crosslinking of cell envelope components; external trapping mechanisms that bind or neutralize the CAMPs by direct secretion of proteins, or the release of CAMPs binding molecules from the host cell surface; membrane efflux pumps; and production of peptidases.

Interactions and regulation (reference wiring, genes placed by orthology):
* Key: -> activation, -| inhibition, => induced expression, =| repressed expression, --- binding, -+- dissociation, ..> indirect effect, -/- lost interaction, ... state change.
* BFN03_16935 [lpxA] -> KDO2-lipid A

Genes:
* BFN03_18025: N-acetylmuramoyl-L-alanine amidase [K01448; EC 3.5.1.28]
* BFN03_02785: serine protease [K04771; EC 3.4.21.107]
* BFN03_17835: peptidylprolyl isomerase [K03767; EC 5.2.1.8]
* BFN03_16935: acyl-ACP--UDP-N-acetylglucosamine O-acyltransferase [K00677; EC 2.3.1.129]
